ec042 (PaulineGHG/aucomana): dTDP-L-daunosamine biosynthesis
Organism: an organism or community that the file does not name
3 reactions and 4 genes.

1. glucose-1-phosphate thymidylyltransferase (DTDPGLUCOSEPP-RXN)
   dTTP + H+ + α-D-glucopyranose 1-phosphate => dTDP-α-D-glucose + diphosphate  (cytosol)
   Genes: (EC042_4166) or (EC042_0396)

2. dTDP-glucose 4,6-dehydratase (DTDPGLUCDEHYDRAT-RXN)
   dTDP-α-D-glucose => H2O + dTDP-4-dehydro-6-deoxy-α-D-glucopyranose  (cytosol)
   Genes: EC042_4165

3. dTDP-4-dehydro-6-deoxy-D-glucose 3,5-epimerase (DTDPDEHYDRHAMEPIM-RXN)
   dTDP-4-dehydro-6-deoxy-α-D-glucopyranose => dTDP-4-dehydro-β-L-rhamnose  (cytosol)
   Genes: EC042_2282